Serinicoccus-marinus (paromita98/RECONSTRUCTION-OF-GENOME-SCALE-METABOLIC-MODEL): L-threonine degradation I
Organism: Serinicoccus marinus
4 reactions and 3 genes.

1. L-serine ammonia-lyase, EC 4.3.1.19, 4.2.1.16
   L-Serine => Pyruvate + NH3  (cytosol)

2. propanoyl-CoA:phosphate propanoyltransferase, EC 2.3.1.222
   Phosphate + Propionyl-CoA <=> CoA + Propionyl phosphate  (cytosol)
   Genes: NZ_CP043808_1_1578219_1576183

3. L-threonine ammonia-lyase (2-oxobutanoate-forming), EC 4.3.1.19, 4.2.1.16
   L-Threonine => NH3 + 2-Oxobutyrate  (cytosol)
   Genes: NZ_CP043808_1_3139673_3140929

4. ATP:branched-chain-fatty-acid 1-phosphotransferase, EC 2.7.2.7, 2.7.2.1, 2.7.2.15, 2.7.2.14
   H+ + ATP + Isobutyrate <=> ADP + 2-Methylpropionyl phosphate  (cytosol)
   Genes: NZ_CP043808_1_1576093_1574915

Genes: NZ_CP043808_1_1578219_1576183, NZ_CP043808_1_3139673_3140929, NZ_CP043808_1_1576093_1574915